A KEGG organism pathway
Organism: Listeria monocytogenes J0161 (Prokaryotes > Bacteria > Bacilli > Listeria)
Derived from the reference map by orthology, which does not show that the pathway is active here.

Reactions
- Acetyl-CoA => Acetoacetyl-CoA. 2 Acetyl-CoA <=> CoA + Acetoacetyl-CoA (R00238, EC 2.3.1.9). Catalysed by acetyl-CoA C-acetyltransferase: LMOG_00287.
- Hydrogen peroxide => Oxygen. 2 Hydrogen peroxide <=> Oxygen + 2 H2O (R00009, EC 1.11.1.6). Catalysed by catalase: LMOG_01707.
- Glycine => L-Serine. 5,10-Methylenetetrahydrofolate + Glycine + H2O <=> Tetrahydrofolate + L-Serine (R00945, EC 2.1.2.1). Catalysed by glycine hydroxymethyltransferase: LMOG_02319.
- Glycine => Ammonia. Glycine + Tetrahydrofolate + NAD+ <=> 5,10-Methylenetetrahydrofolate + Ammonia + CO2 + NADH + H+ (R01221, EC 1.4.1.27). Catalysed by glycine cleavage system P protein (glycine dehydrogenase) subunit 1: LMOG_00359; glycine cleavage system P protein (glycine dehydrogenase) subunit 2: LMOG_00358; dihydrolipoyl dehydrogenase: LMOG_00336, LMOG_00665; glycine cleavage system T protein (aminomethyltransferase): LMOG_00360; glycine cleavage system H protein: LMOG_02443.
- Acetyl-CoA + Oxaloacetate <=> Citrate. Citrate + CoA <=> Acetyl-CoA + H2O + Oxaloacetate (R00351, EC 2.3.3.1, 2.3.3.5). Catalysed by citrate synthase: LMOG_00128.
- Citrate <=> cis-Aconitate. Citrate <=> cis-Aconitate + H2O (R01325, EC 4.2.1.3). Catalysed by aconitate hydratase: LMOG_00046.
- cis-Aconitate <=> Isocitrate. Isocitrate <=> cis-Aconitate + H2O (R01900, EC 4.2.1.3). Catalysed by aconitate hydratase: LMOG_00046.
- Formate <=> CO2. Formate + NAD+ <=> H+ + CO2 + NADH (R00519, EC 1.17.1.9). Catalysed by formate dehydrogenase major subunit: LMOG_02998.
- L-Glutamate => L-Glutamine. ATP + L-Glutamate + Ammonia <=> ADP + Orthophosphate + L-Glutamine (R00253, EC 6.3.1.2). Catalysed by glutamine synthetase: LMOG_00414.
- D-Glycerate => 2-Phospho-D-glycerate. D-Glycerate + ATP <=> 2-Phospho-D-glycerate + ADP (R08572, EC 2.7.1.165). Catalysed by glycerate 2-kinase: LMOG_01657, LMOG_01761.
- Acetate => Acetyl-CoA. ATP + Acetate + CoA <=> AMP + Diphosphate + Acetyl-CoA (R00235, EC 6.2.1.1). Catalysed by acetyl-CoA synthetase: LMOG_01777.
- 4-Hydroxy-2-oxoglutarate <=> Pyruvate + Glyoxylate (R00470, EC 4.1.3.42). Catalysed by 2-dehydro-3-deoxyphosphogluconate aldolase / (4S)-4-hydroxy-2-oxoglutarate aldolase: LMOG_01267.

This pathway is Glyoxylate and dicarboxylate metabolism - Listeria monocytogenes J0161.
KEGG pathway lmj00630
Class: Metabolism > Carbohydrate metabolism

Modules complete in this genome
- Glycine cleavage system (M00621)
